De Novo Triacylglycerol Biosynthesis TG(14:0/20:2(11Z,14Z)/20:0) (SMP0032449, PW033348)

Organism: Homo sapiens
Category: Metabolic

Summary:
A triglyceride (TG, triacylglycerol, TAG, or triacylglyceride) is an ester derived from glycerol and three fatty acids. Triglycerides are the main constituents of body fat in humans and other animals, as well as vegetable fat. They are also present in the blood to enable the bidirectional transference of adipose fat and blood glucose from the liver, and are a major component of human skin oils. (Wikipedia) De novo biosynthesis of triglycerides is also known as the phosphatidic acid pathway, and it is mainly associated with the liver and adipose tissue. All membrane-localized enzymes are coloured dark green in the image. First, dihydroxyacetone phosphate (or glycerone phosphate) from glycolysis is used by the cytosolic enzyme glycerol-3-phosphate dehydrogenase [NAD(+)] to synthesize sn-glycerol 3-phosphate. Second, the mitochondrial outer membrane enzyme glycerol-3-phosphate acyltransferase esterifies an acyl-group to the sn-1 position of sn-glycerol 3-phosphate to form 1-acyl-sn-glycerol 3-phosphate (lysophosphatidic acid or LPA). The next three steps are localized to the endoplasmic reticulum membrane. The enzyme 1-acyl-sn-glycerol-3-phosphate acyltransferase converts LPA into phosphatidic acid (1,2-diacyl-sn-glycerol 3-phosphate) by esterifying an acyl-group to the sn-2 position of the glycerol backbone. Next, magnesium-dependent phosphatidate phosphatase catalyzes the conversion of phosphatidic acid into diacylglycerol. Last, the enzyme diacylglycerol O-acyltransferase synthesizes triacylglycerol from diacylglycerol and a fatty acyl-CoA.

Steps:
1. NADH + Dihydroxyacetone phosphate + Hydrogen Ion => NAD + Glycerol 3-phosphate; enzyme: Glycerol-3-phosphate dehydrogenase [NAD(+)], cytoplasmic (GPD1)
2. Tetradecanoyl-CoA + Glycerol 3-phosphate => Coenzyme A + LPA(14:0/0:0); enzyme: Glycerol-3-phosphate acyltransferase 1, mitochondrial (GPAM)
3. LPA(14:0/0:0) + Eicosadienoyl-CoA => Coenzyme A + PA(14:0/20:2(11Z,14Z)); enzyme: 1-acyl-sn-glycerol-3-phosphate acyltransferase alpha (AGPAT1)
4. Water + PA(14:0/20:2(11Z,14Z)) => DG(14:0/20:2(11Z,14Z)/0:0) + Phosphate; enzyme: Phosphatidate phosphatase LPIN1 (LPIN1)
5. Eicosanoyl-CoA + DG(14:0/20:2(11Z,14Z)/0:0) => TG(14:0/20:2(11Z,14Z)/20:0) + Coenzyme A; enzyme: Diacylglycerol O-acyltransferase 1 (DGAT1)

Linked pathways:
Glycolysis via Dihydroxyacetone phosphate

Proteins:
Glycerol-3-phosphate acyltransferase 1, mitochondrial (GPAM, Q9HCL2); Glycerol-3-phosphate dehydrogenase [NAD(+)], cytoplasmic (GPD1, P21695); 1-acyl-sn-glycerol-3-phosphate acyltransferase alpha (AGPAT1, Q99943); Diacylglycerol O-acyltransferase 1 (DGAT1, O75907); Phosphatidate phosphatase LPIN1 (LPIN1, Q14693)

Metabolites:
Coenzyme A; DG(14:0/20:2(11Z,14Z)/0:0); Dihydroxyacetone phosphate; Eicosadienoyl-CoA; Eicosanoyl-CoA; Glycerol 3-phosphate; Hydrogen Ion; LPA(14:0/0:0); NAD; NADH; PA(14:0/20:2(11Z,14Z)); Phosphate; TG(14:0/20:2(11Z,14Z)/20:0); Tetradecanoyl-CoA; Water

References:
PMID 18238778, PMID 21873652, PMID 16214399, PMID 8944226, PMID 24549054, PMID 7772607, PMID 14702039, PMID 17974005